One subsystem of Lachnobacterium_bovis_C6A12_[LacbovC6A12_FD]-draft (thh32/MiMiC2), a genome-scale metabolic model of Lachnobacterium bovis C6A12: 3 reactions and 1 gene.

1. L-Glutamate:ammonia ligase (ADP-forming), EC 6.3.1.2
   ATP + L-Glutamate + NH3 -> Phosphate + H+ + ADP + L-Glutamine  (cytosol)
   Genes: scaffold00013_54874_56169

2. glutamine synthetase, putative, EC 6.3.1.2
   ATP + NH3 + Undecaprenyl-diphospho-N-acetylmuramoyl-(N-acetylglucosamine)-L-alanyl-D-glutamyl-L-lysyl-D-alanyl-D-alanine -> Phosphate + H+ + ADP + Undecaprenyl-diphospho-N-acetylmuramoyl-(N-acetylglucosamine)-L-alanyl-D-glutaminyl-L-lysyl-D-alanyl-D-alanine  (cytosol)
   Genes: scaffold00013_54874_56169

3. glutamine synthetase, putative, EC 6.3.1.2
   ATP + NH3 + Undecaprenyl-diphospho-N-acetylmuramoyl--N-acetylglucosamine-L-ala-D-glu-meso-2-6-diaminopimeloyl-D-ala-D-ala -> Phosphate + H+ + ADP + Undecaprenyl-diphospho-N-acetylmuramoyl-(N-acetylglucosamine)-L-alanyl-D-glutaminyl-meso-2,6-diaminopimeloyl-D-alanyl-D-alanine  (cytosol)
   Genes: scaffold00013_54874_56169

Subsystem: ammonia assimilation cycle II